One subsystem of SRR9275310.asm1 (Gibbons-Lab/2021_microbiome_course_data), a genome-scale metabolic model of an organism or community that the file does not name: 3 reactions and 5 genes.
The model file names no subsystems; reactions are grouped by the subsystem or pathway that their identifiers have in BiGG, VMH, KEGG or MetaCyc, so a group may be only a fragment of its pathway.

1. Potassium transport out via proton antiport
   H+ [extracellular space] + Potassium [cytosol] -> H+ [cytosol] + Potassium [extracellular space]
   Genes: k141_161_15

2. Nitrite transport, extracellular
   Nitrite [cytosol] <-> Nitrite [extracellular space]
   Genes: k141_91_18

3. Cation Diffusion Facilitator (Cdf) Tcdb:2.A.4.2.3
   Zinc [extracellular space] -> Zinc [cytosol]
   Genes: k141_264_49 or k141_610_66 or k141_756_10

Subsystem: Channel-type facilitator